One subsystem of The Consensus Genome-Scale Metabolic Model of Yeast (hongzhonglu/digital_cell_course), a genome-scale metabolic model of Saccharomyces cerevisiae S288C: 78 reactions.

1. laurate transport, ER membrane-lipid particle
   laurate [endoplasmic reticulum membrane] <-> laurate [lipid particle]

2. myristate transport, ER membrane-lipid particle
   myristate [endoplasmic reticulum membrane] <-> myristate [lipid particle]

3. lignoceric acid transport, ER membrane-lipid particle
   lignoceric acid [endoplasmic reticulum membrane] <-> lignoceric acid [lipid particle]

4. cerotic acid transport, ER membrane-lipid particle
   cerotic acid [endoplasmic reticulum membrane] <-> cerotic acid [lipid particle]

5. TAG (1-16:0, 2-16:1, 3-16:0) transport, ER membrane-lipid particle
   triglyceride (1-16:0, 2-16:1, 3-16:0) [endoplasmic reticulum membrane] <-> triglyceride (1-16:0, 2-16:1, 3-16:0) [lipid particle]

6. TAG (1-16:0, 2-16:1, 3-16:1) transport, ER membrane-lipid particle
   triglyceride (1-16:0, 2-16:1, 3-16:1) [endoplasmic reticulum membrane] <-> triglyceride (1-16:0, 2-16:1, 3-16:1) [lipid particle]

7. TAG (1-16:0, 2-16:1, 3-18:0) transport, ER membrane-lipid particle
   triglyceride (1-16:0, 2-16:1, 3-18:0) [endoplasmic reticulum membrane] <-> triglyceride (1-16:0, 2-16:1, 3-18:0) [lipid particle]

8. TAG (1-16:0, 2-16:1, 3-18:1) transport, ER membrane-lipid particle
   triglyceride (1-16:0, 2-16:1, 3-18:1) [endoplasmic reticulum membrane] <-> triglyceride (1-16:0, 2-16:1, 3-18:1) [lipid particle]

9. TAG (1-16:1, 2-16:1, 3-16:0) transport, ER membrane-lipid particle
   triglyceride (1-16:1, 2-16:1, 3-16:0) [endoplasmic reticulum membrane] <-> triglyceride (1-16:1, 2-16:1, 3-16:0) [lipid particle]

10. TAG (1-16:1, 2-16:1, 3-16:1) transport, ER membrane-lipid particle
   triglyceride (1-16:1, 2-16:1, 3-16:1) [endoplasmic reticulum membrane] <-> triglyceride (1-16:1, 2-16:1, 3-16:1) [lipid particle]

11. TAG (1-16:1, 2-16:1, 3-18:0) transport, ER membrane-lipid particle
   triglyceride (1-16:1, 2-16:1, 3-18:0) [endoplasmic reticulum membrane] <-> triglyceride (1-16:1, 2-16:1, 3-18:0) [lipid particle]

12. TAG (1-16:1, 2-16:1, 3-18:1) transport, ER membrane-lipid particle
   triglyceride (1-16:1, 2-16:1, 3-18:1) [endoplasmic reticulum membrane] <-> triglyceride (1-16:1, 2-16:1, 3-18:1) [lipid particle]

13. TAG (1-18:0, 2-16:1, 3-16:0) transport, ER membrane-lipid particle
   triglyceride (1-18:0, 2-16:1, 3-16:0) [endoplasmic reticulum membrane] <-> triglyceride (1-18:0, 2-16:1, 3-16:0) [lipid particle]

14. TAG (1-18:0, 2-16:1, 3-16:1) transport, ER membrane-lipid particle
   triglyceride (1-18:0, 2-16:1, 3-16:1) [endoplasmic reticulum membrane] <-> triglyceride (1-18:0, 2-16:1, 3-16:1) [lipid particle]

15. TAG (1-18:0, 2-16:1, 3-18:0) transport, ER membrane-lipid particle
   triglyceride (1-18:0, 2-16:1, 3-18:0) [endoplasmic reticulum membrane] <-> triglyceride (1-18:0, 2-16:1, 3-18:0) [lipid particle]

16. TAG (1-18:0, 2-16:1, 3-18:1) transport, ER membrane-lipid particle
   triglyceride (1-18:0, 2-16:1, 3-18:1) [endoplasmic reticulum membrane] <-> triglyceride (1-18:0, 2-16:1, 3-18:1) [lipid particle]

17. TAG (1-18:1, 2-16:1, 3-16:0) transport, ER membrane-lipid particle
   triglyceride (1-18:1, 2-16:1, 3-16:0) [endoplasmic reticulum membrane] <-> triglyceride (1-18:1, 2-16:1, 3-16:0) [lipid particle]

18. TAG (1-18:1, 2-16:1, 3-16:1) transport, ER membrane-lipid particle
   triglyceride (1-18:1, 2-16:1, 3-16:1) [endoplasmic reticulum membrane] <-> triglyceride (1-18:1, 2-16:1, 3-16:1) [lipid particle]

19. TAG (1-18:1, 2-16:1, 3-18:0) transport, ER membrane-lipid particle
   triglyceride (1-18:1, 2-16:1, 3-18:0) [endoplasmic reticulum membrane] <-> triglyceride (1-18:1, 2-16:1, 3-18:0) [lipid particle]

20. TAG (1-18:1, 2-16:1, 3-18:1) transport, ER membrane-lipid particle
   triglyceride (1-18:1, 2-16:1, 3-18:1) [endoplasmic reticulum membrane] <-> triglyceride (1-18:1, 2-16:1, 3-18:1) [lipid particle]

21. TAG (1-16:0, 2-18:1, 3-16:0) transport, ER membrane-lipid particle
   triglyceride (1-16:0, 2-18:1, 3-16:0) [endoplasmic reticulum membrane] <-> triglyceride (1-16:0, 2-18:1, 3-16:0) [lipid particle]

22. TAG (1-16:0, 2-18:1, 3-16:1) transport, ER membrane-lipid particle
   triglyceride (1-16:0, 2-18:1, 3-16:1) [endoplasmic reticulum membrane] <-> triglyceride (1-16:0, 2-18:1, 3-16:1) [lipid particle]

23. TAG (1-16:0, 2-18:1, 3-18:0) transport, ER membrane-lipid particle
   triglyceride (1-16:0, 2-18:1, 3-18:0) [endoplasmic reticulum membrane] <-> triglyceride (1-16:0, 2-18:1, 3-18:0) [lipid particle]

24. TAG (1-16:0, 2-18:1, 3-18:1) transport, ER membrane-lipid particle
   triglyceride (1-16:0, 2-18:1, 3-18:1) [endoplasmic reticulum membrane] <-> triglyceride (1-16:0, 2-18:1, 3-18:1) [lipid particle]

25. TAG (1-16:1, 2-18:1, 3-16:0) transport, ER membrane-lipid particle
   triglyceride (1-16:1, 2-18:1, 3-16:0) [endoplasmic reticulum membrane] <-> triglyceride (1-16:1, 2-18:1, 3-16:0) [lipid particle]

26. TAG (1-16:1, 2-18:1, 3-16:1) transport, ER membrane-lipid particle
   triglyceride (1-16:1, 2-18:1, 3-16:1) [endoplasmic reticulum membrane] <-> triglyceride (1-16:1, 2-18:1, 3-16:1) [lipid particle]

27. TAG (1-16:1, 2-18:1, 3-18:0) transport, ER membrane-lipid particle
   triglyceride (1-16:1, 2-18:1, 3-18:0) [endoplasmic reticulum membrane] <-> triglyceride (1-16:1, 2-18:1, 3-18:0) [lipid particle]

28. TAG (1-16:1, 2-18:1, 3-18:1) transport, ER membrane-lipid particle
   triglyceride (1-16:1, 2-18:1, 3-18:1) [endoplasmic reticulum membrane] <-> triglyceride (1-16:1, 2-18:1, 3-18:1) [lipid particle]

29. TAG (1-18:0, 2-18:1, 3-16:0) transport, ER membrane-lipid particle
   triglyceride (1-18:0, 2-18:1, 3-16:0) [endoplasmic reticulum membrane] <-> triglyceride (1-18:0, 2-18:1, 3-16:0) [lipid particle]

30. TAG (1-18:0, 2-18:1, 3-16:1) transport, ER membrane-lipid particle
   triglyceride (1-18:0, 2-18:1, 3-16:1) [endoplasmic reticulum membrane] <-> triglyceride (1-18:0, 2-18:1, 3-16:1) [lipid particle]

31. TAG (1-18:0, 2-18:1, 3-18:0) transport, ER membrane-lipid particle
   triglyceride (1-18:0, 2-18:1, 3-18:0) [endoplasmic reticulum membrane] <-> triglyceride (1-18:0, 2-18:1, 3-18:0) [lipid particle]

32. TAG (1-18:0, 2-18:1, 3-18:1) transport, ER membrane-lipid particle
   triglyceride (1-18:0, 2-18:1, 3-18:1) [endoplasmic reticulum membrane] <-> triglyceride (1-18:0, 2-18:1, 3-18:1) [lipid particle]

33. TAG (1-18:1, 2-18:1, 3-16:0) transport, ER membrane-lipid particle
   triglyceride (1-18:1, 2-18:1, 3-16:0) [endoplasmic reticulum membrane] <-> triglyceride (1-18:1, 2-18:1, 3-16:0) [lipid particle]

34. TAG (1-18:1, 2-18:1, 3-16:1) transport, ER membrane-lipid particle
   triglyceride (1-18:1, 2-18:1, 3-16:1) [endoplasmic reticulum membrane] <-> triglyceride (1-18:1, 2-18:1, 3-16:1) [lipid particle]

35. TAG (1-18:1, 2-18:1, 3-18:0) transport, ER membrane-lipid particle
   triglyceride (1-18:1, 2-18:1, 3-18:0) [endoplasmic reticulum membrane] <-> triglyceride (1-18:1, 2-18:1, 3-18:0) [lipid particle]

36. TAG (1-18:1, 2-18:1, 3-18:1) transport, ER membrane-lipid particle
   triglyceride (1-18:1, 2-18:1, 3-18:1) [endoplasmic reticulum membrane] <-> triglyceride (1-18:1, 2-18:1, 3-18:1) [lipid particle]

37. episterol transport, ER membrane-lipid particle
   episterol [endoplasmic reticulum membrane] <-> episterol [lipid particle]

38. fecosterol transport, ER membrane-lipid particle
   fecosterol [endoplasmic reticulum membrane] <-> fecosterol [lipid particle]

39. lanosterol transport, ER membrane-lipid particle
   lanosterol [endoplasmic reticulum membrane] <-> lanosterol [lipid particle]

40. zymosterol transport, ER membrane-lipid particle
   zymosterol [endoplasmic reticulum membrane] <-> zymosterol [lipid particle]

41. ergosteryl palmitoleate transport, ER membrane-lipid particle
   ergosteryl palmitoleate [endoplasmic reticulum membrane] <-> ergosteryl palmitoleate [lipid particle]

42. ergosteryl oleate transport, ER membrane-lipid particle
   ergosteryl oleate [endoplasmic reticulum membrane] <-> ergosteryl oleate [lipid particle]

43. episteryl palmitoleate transport, ER membrane-lipid particle
   episteryl palmitoleate [endoplasmic reticulum membrane] <-> episteryl palmitoleate [lipid particle]

44. episteryl oleate transport, ER membrane-lipid particle
   episteryl oleate [endoplasmic reticulum membrane] <-> episteryl oleate [lipid particle]

45. fecosteryl palmitoleate transport, ER membrane-lipid particle
   fecosteryl palmitoleate [endoplasmic reticulum membrane] <-> fecosteryl palmitoleate [lipid particle]

46. fecosteryl oleate transport, ER membrane-lipid particle
   fecosteryl oleate [endoplasmic reticulum membrane] <-> fecosteryl oleate [lipid particle]

47. lanosteryl palmitoleate transport, ER membrane-lipid particle
   lanosteryl palmitoleate [endoplasmic reticulum membrane] <-> lanosteryl palmitoleate [lipid particle]

48. lanosteryl oleate transport, ER membrane-lipid particle
   lanosteryl oleate [endoplasmic reticulum membrane] <-> lanosteryl oleate [lipid particle]

49. zymosteryl palmitoleate transport, ER membrane-lipid particle
   zymosteryl palmitoleate [endoplasmic reticulum membrane] <-> zymosteryl palmitoleate [lipid particle]

50. zymosteryl oleate transport, ER membrane-lipid particle
   zymosteryl oleate [endoplasmic reticulum membrane] <-> zymosteryl oleate [lipid particle]

51. phosphatidylcholine (1-16:0, 2-16:1) transport, ER membrane-lipid particle
   phosphatidylcholine (1-16:0, 2-16:1) [endoplasmic reticulum membrane] <-> phosphatidylcholine (1-16:0, 2-16:1) [lipid particle]

52. phosphatidylcholine (1-16:1, 2-16:1) transport, ER membrane-lipid particle
   phosphatidylcholine (1-16:1, 2-16:1) [endoplasmic reticulum membrane] <-> phosphatidylcholine (1-16:1, 2-16:1) [lipid particle]

53. phosphatidylcholine (1-18:0, 2-16:1) transport, ER membrane-lipid particle
   phosphatidylcholine (1-18:0, 2-16:1) [endoplasmic reticulum membrane] <-> phosphatidylcholine (1-18:0, 2-16:1) [lipid particle]

54. phosphatidylcholine (1-18:1, 2-16:1) transport, ER membrane-lipid particle
   phosphatidylcholine (1-18:1, 2-16:1) [endoplasmic reticulum membrane] <-> phosphatidylcholine (1-18:1, 2-16:1) [lipid particle]

55. phosphatidylcholine (1-16:0, 2-18:1) transport, ER membrane-lipid particle
   phosphatidylcholine (1-16:0, 2-18:1) [endoplasmic reticulum membrane] <-> phosphatidylcholine (1-16:0, 2-18:1) [lipid particle]

56. phosphatidylcholine (1-16:1, 2-18:1) transport, ER membrane-lipid particle
   phosphatidylcholine (1-16:1, 2-18:1) [endoplasmic reticulum membrane] <-> phosphatidylcholine (1-16:1, 2-18:1) [lipid particle]

57. phosphatidylcholine (1-18:0, 2-18:1) transport, ER membrane-lipid particle
   phosphatidylcholine (1-18:0, 2-18:1) [endoplasmic reticulum membrane] <-> phosphatidylcholine (1-18:0, 2-18:1) [lipid particle]

58. phosphatidylcholine (1-18:1, 2-18:1) transport, ER membrane-lipid particle
   phosphatidylcholine (1-18:1, 2-18:1) [endoplasmic reticulum membrane] <-> phosphatidylcholine (1-18:1, 2-18:1) [lipid particle]

59. phosphatidylethanolamine (1-16:0, 2-16:1) transport, ER membrane-lipid particle
   phosphatidylethanolamine (1-16:0, 2-16:1) [endoplasmic reticulum membrane] <-> phosphatidylethanolamine (1-16:0, 2-16:1) [lipid particle]

60. phosphatidylethanolamine (1-16:1, 2-16:1) transport, ER membrane-lipid particle
   phosphatidylethanolamine (1-16:1, 2-16:1) [endoplasmic reticulum membrane] <-> phosphatidylethanolamine (1-16:1, 2-16:1) [lipid particle]

61. phosphatidylethanolamine (1-18:0, 2-16:1) transport, ER membrane-lipid particle
   phosphatidylethanolamine (1-18:0, 2-16:1) [endoplasmic reticulum membrane] <-> phosphatidylethanolamine (1-18:0, 2-16:1) [lipid particle]

62. phosphatidylethanolamine (1-18:1, 2-16:1) transport, ER membrane-lipid particle
   phosphatidylethanolamine (1-18:1, 2-16:1) [endoplasmic reticulum membrane] <-> phosphatidylethanolamine (1-18:1, 2-16:1) [lipid particle]

63. phosphatidylethanolamine (1-16:0, 2-18:1) transport, ER membrane-lipid particle
   phosphatidylethanolamine (1-16:0, 2-18:1) [endoplasmic reticulum membrane] <-> phosphatidylethanolamine (1-16:0, 2-18:1) [lipid particle]

64. phosphatidylethanolamine (1-16:1, 2-18:1) transport, ER membrane-lipid particle
   phosphatidylethanolamine (1-16:1, 2-18:1) [endoplasmic reticulum membrane] <-> phosphatidylethanolamine (1-16:1, 2-18:1) [lipid particle]

65. phosphatidylethanolamine (1-18:0, 2-18:1) transport, ER membrane-lipid particle
   phosphatidylethanolamine (1-18:0, 2-18:1) [endoplasmic reticulum membrane] <-> phosphatidylethanolamine (1-18:0, 2-18:1) [lipid particle]

66. phosphatidylethanolamine (1-18:1, 2-18:1) transport, ER membrane-lipid particle
   phosphatidylethanolamine (1-18:1, 2-18:1) [endoplasmic reticulum membrane] <-> phosphatidylethanolamine (1-18:1, 2-18:1) [lipid particle]

67. 1-acylglycerophosphocholine (16:0) transport, ER membrane-lipid particle
   1-acylglycerophosphocholine (16:0) [endoplasmic reticulum membrane] <-> 1-acylglycerophosphocholine (16:0) [lipid particle]

68. 1-acylglycerophosphocholine (16:1) transport, ER membrane-lipid particle
   1-acylglycerophosphocholine (16:1) [endoplasmic reticulum membrane] <-> 1-acylglycerophosphocholine (16:1) [lipid particle]

69. 1-acylglycerophosphocholine (18:0) transport, ER membrane-lipid particle
   1-acylglycerophosphocholine (18:0) [endoplasmic reticulum membrane] <-> 1-acylglycerophosphocholine (18:0) [lipid particle]

70. 1-acylglycerophosphocholine (18:1) transport, ER membrane-lipid particle
   1-acylglycerophosphocholine (18:1) [endoplasmic reticulum membrane] <-> 1-acylglycerophosphocholine (18:1) [lipid particle]

71. 1-acylglycerophosphoethanolamine (16:0) transport, ER membrane-lipid particle
   1-acylglycerophosphoethanolamine (16:0) [endoplasmic reticulum membrane] <-> 1-acylglycerophosphoethanolamine (16:0) [lipid particle]

72. 1-acylglycerophosphoethanolamine (16:1) transport, ER membrane-lipid particle
   1-acylglycerophosphoethanolamine (16:1) [endoplasmic reticulum membrane] <-> 1-acylglycerophosphoethanolamine (16:1) [lipid particle]

73. 1-acylglycerophosphoethanolamine (18:0) transport, ER membrane-lipid particle
   1-acylglycerophosphoethanolamine (18:0) [endoplasmic reticulum membrane] <-> 1-acylglycerophosphoethanolamine (18:0) [lipid particle]

74. 1-acylglycerophosphoethanolamine (18:1) transport, ER membrane-lipid particle
   1-acylglycerophosphoethanolamine (18:1) [endoplasmic reticulum membrane] <-> 1-acylglycerophosphoethanolamine (18:1) [lipid particle]

75. phosphatidate (1-16:0, 2-18:1) transport, lipid particle-ER membrane
   phosphatidate (1-16:0, 2-18:1) [lipid particle] <-> phosphatidate (1-16:0, 2-18:1) [endoplasmic reticulum membrane]

76. phosphatidate (1-16:1, 2-18:1) transport, lipid particle-ER membrane
   phosphatidate (1-16:1, 2-18:1) [lipid particle] <-> phosphatidate (1-16:1, 2-18:1) [endoplasmic reticulum membrane]

77. phosphatidate (1-18:0, 2-18:1) transport, lipid particle-ER membrane
   phosphatidate (1-18:0, 2-18:1) [lipid particle] <-> phosphatidate (1-18:0, 2-18:1) [endoplasmic reticulum membrane]

78. phosphatidate (1-18:1, 2-18:1) transport, lipid particle-ER membrane
   phosphatidate (1-18:1, 2-18:1) [lipid particle] <-> phosphatidate (1-18:1, 2-18:1) [endoplasmic reticulum membrane]

Subsystem: Transport [erm, lp]